Cardiolipin Biosynthesis CL(16:1(9Z)/22:5(7Z,10Z,13Z,16Z,19Z)/18:1(11Z)/18:1(11Z)) (SMP0069304, PW070317)

Organism: Mus musculus
Category: Metabolite Pathway / Metabolic
Propagated by homology from SMP0027855

Description
Cardiolipin (CL) is an important component of the inner mitochondrial membrane where it constitutes about 20% of the total lipid composition. It is essential for the optimal function of numerous enzymes that are involved in mitochondrial energy metabolism (Wikipedia). Cardiolipin biosynthesis occurs mainly in the mitochondria, but there also exists an alternative synthesis route for CDP-diacylglycerol that takes place in the endoplasmic reticulum. This second route may supplement this pathway. All membrane-localized enzymes are coloured dark green in the image. First, dihydroxyacetone phosphate (or glycerone phosphate) from glycolysis is used by the cytosolic enzyme glycerol-3-phosphate dehydrogenase [NAD(+)] to synthesize sn-glycerol 3-phosphate. Second, the mitochondrial outer membrane enzyme glycerol-3-phosphate acyltransferase esterifies an acyl-group to the sn-1 position of sn-glycerol 3-phosphate to form 1-acyl-sn-glycerol 3-phosphate (lysophosphatidic acid or LPA). Third, the enzyme 1-acyl-sn-glycerol-3-phosphate acyltransferase converts LPA into phosphatidic acid (PA or 1,2-diacyl-sn-glycerol 3-phosphate) by esterifying an acyl-group to the sn-2 position of the glycerol backbone. PA is then transferred to the inner mitochondrial membrane to continue cardiolipin synthesis. Fourth, magnesium-dependent phosphatidate cytidylyltransferase catalyzes the conversion of PA into CDP-diacylglycerol. Fifth, CDP-diacylglycerol--glycerol-3-phosphate 3-phosphatidyltransferase synthesizes phosphatidylglycerophosphate (PGP). Sixth, phosphatidylglycerophosphatase and protein-tyrosine phosphatase dephosphorylates PGP to form phosphatidylglycerol (PG). Last, cardiolipin synthase catalyzes the synthesis of cardiolipin by transferring a phosphatidyl group from a second CDP-diacylglycerol to PG. It requires a divalent metal cation cofactor.

Proteins
Glycerol-3-phosphate acyltransferase 1, mitochondrial (Gpam, Q61586); Phosphatidylglycerophosphatase and protein-tyrosine phosphatase 1 (Ptpmt1, Q66GT5); CDP-diacylglycerol--glycerol-3-phosphate 3-phosphatidyltransferase, mitochondrial (Pgs1, Q8BHF7); Phosphatidate cytidylyltransferase 2 (Cds2, Q99L43); 1-acyl-sn-glycerol-3-phosphate acyltransferase epsilon (Agpat5, Q9D1E8); Cardiolipin synthase (CMP-forming) (Crls1, Q80ZM8); Glycerol-3-phosphate dehydrogenase [NAD(+)], cytoplasmic (Gpd1, P13707)

Metabolites
CDP-DG(16:1(9Z)/22:5(7Z,10Z,13Z,16Z,19Z)); CDP-DG(18:1(11Z)/18:1(11Z)); CL(16:1(9Z)/22:5(7Z,10Z,13Z,16Z,19Z)/18:1(11Z)/18:1(11Z)); Clupanodonoyl-CoA; Coenzyme A; Cytidine monophosphate; Cytidine triphosphate; Dihydroxyacetone phosphate; Glycerol 3-phosphate; Hydrogen Ion; LPA(16:1(9Z)/0:0); NAD; NADH; PA(16:1(9Z)/22:5(7Z,10Z,13Z,16Z,19Z)); PG(16:1(9Z)/22:5(7Z,10Z,13Z,16Z,19Z)); PGP(16:1(9Z)/22:5(7Z,10Z,13Z,16Z,19Z)); Palmitoleyl-CoA; Phosphate; Pyrophosphate; Water

Reactions
1. NADH + Dihydroxyacetone phosphate + Hydrogen Ion => NAD + Glycerol 3-phosphate; catalysed by Glycerol-3-phosphate dehydrogenase [NAD(+)], cytoplasmic (Gpd1)
2. Palmitoleyl-CoA + Glycerol 3-phosphate => Coenzyme A + LPA(16:1(9Z)/0:0); catalysed by Glycerol-3-phosphate acyltransferase 1, mitochondrial (Gpam)
3. Clupanodonoyl-CoA + LPA(16:1(9Z)/0:0) => Coenzyme A + PA(16:1(9Z)/22:5(7Z,10Z,13Z,16Z,19Z)); catalysed by 1-acyl-sn-glycerol-3-phosphate acyltransferase epsilon (Agpat5)
4. Transport: PA(16:1(9Z)/22:5(7Z,10Z,13Z,16Z,19Z)) [Mitochondrial Outer Membrane] => PA(16:1(9Z)/22:5(7Z,10Z,13Z,16Z,19Z)) [Mitochondrial Inner Membrane]
5. PA(16:1(9Z)/22:5(7Z,10Z,13Z,16Z,19Z)) + Cytidine triphosphate => Pyrophosphate + CDP-DG(16:1(9Z)/22:5(7Z,10Z,13Z,16Z,19Z)); catalysed by Phosphatidate cytidylyltransferase 2 (Cds2); EC 2.7.7.41
6. Glycerol 3-phosphate + CDP-DG(16:1(9Z)/22:5(7Z,10Z,13Z,16Z,19Z)) => Cytidine monophosphate + PGP(16:1(9Z)/22:5(7Z,10Z,13Z,16Z,19Z)); catalysed by CDP-diacylglycerol--glycerol-3-phosphate 3-phosphatidyltransferase, mitochondrial (Pgs1); EC 2.7.8.5
7. PGP(16:1(9Z)/22:5(7Z,10Z,13Z,16Z,19Z)) + Water => PG(16:1(9Z)/22:5(7Z,10Z,13Z,16Z,19Z)) + Phosphate; catalysed by Phosphatidylglycerophosphatase and protein-tyrosine phosphatase 1 (Ptpmt1)
8. CDP-DG(18:1(11Z)/18:1(11Z)) + PG(16:1(9Z)/22:5(7Z,10Z,13Z,16Z,19Z)) => Cytidine monophosphate + CL(16:1(9Z)/22:5(7Z,10Z,13Z,16Z,19Z)/18:1(11Z)/18:1(11Z)); catalysed by Cardiolipin synthase (CMP-forming) (Crls1)

Linked pathways
Glycolysis via Dihydroxyacetone phosphate